Carnitine shuttle (cytosolic) in Homo sapiens
Subsystem of blankName (saracardoso/Metabolic_Models), a genome-scale metabolic model of Homo sapiens. It holds 56 reactions and 3 genes.

- CoA + O-acetylcarnitine <-> acetyl-CoA + L-carnitine in the cytosol. MAR02591 (EC 2.3.1.21), encoded by CPT1A or CPT1C or CPT1B. PMID 14598172, 2351134, 6361812, 8132483.
- butyryl-CoA + L-carnitine <-> CoA + O-butanoylcarnitine in the cytosol. MAR00159 (EC 2.3.1.21), encoded by CPT1A or CPT1C or CPT1B. PMID 12133002, 4475632, 5810070.
- CoA + O-propanoylcarnitine <-> L-carnitine + propanoyl-CoA in the cytosol. MAR02594 (EC 2.3.1.21), encoded by CPT1A or CPT1C or CPT1B. PMID 12133002, 4475632, 5810070.
- CoA + malonyl-carnitin <-> L-carnitine + malonyl-CoA in the cytosol. MAR02599 (EC 2.3.1.21), encoded by CPT1A or CPT1C or CPT1B. PMID 1735445, 1988962, 2355017, 6361812, 7892212.
- CoA + tridecanoylcarnitine <-> L-carnitine + tridecanoyl-CoA in the cytosol. MAR02605 (EC 2.3.1.21), encoded by CPT1A or CPT1C or CPT1B.
- (9E)-tetradecenoyl-CoA + L-carnitine <-> CoA + tetradecenoylcarnitine(5) in the cytosol. MAR02611 (EC 2.3.1.21), encoded by CPT1A or CPT1C or CPT1B.
- (7Z)-tetradecenoyl-CoA + L-carnitine <-> CoA + tetradecenoylcarnitine(7) in the cytosol. MAR02614 (EC 2.3.1.21), encoded by CPT1A or CPT1C or CPT1B.
- 5-tetradecenoyl-CoA + L-carnitine <-> CoA + tetradecenoylcarnitine(9) in the cytosol. MAR02620 (EC 2.3.1.21), encoded by CPT1A or CPT1C or CPT1B.
- CoA + pentadecanoylcarnitine <-> L-carnitine + pentadecanoyl-CoA in the cytosol. MAR02623 (EC 2.3.1.21), encoded by CPT1A or CPT1C or CPT1B.
- 7-hexadecenoyl-CoA + L-carnitine <-> CoA + hexadecenoylcarnitine(9) in the cytosol. MAR02633 (EC 2.3.1.21), encoded by CPT1A or CPT1C or CPT1B.
- CoA + palmitoleoyl-carnitine <-> L-carnitine + palmitoleoyl-CoA in the cytosol. MAR02636 (EC 2.3.1.21), encoded by CPT1A or CPT1C or CPT1B. PMID 1735445, 1988962, 2355017, 6361812, 7892212.
- CoA + heptadecanoylcarnitine <-> heptadecanoyl-CoA + L-carnitine in the cytosol. MAR02642 (EC 2.3.1.21), encoded by CPT1A or CPT1C or CPT1B.
- (10Z)-heptadecenoyl-CoA + L-carnitine <-> CoA + heptadecenoylcarnitine(7) in the cytosol. MAR02648 (EC 2.3.1.21), encoded by CPT1A or CPT1C or CPT1B.
- 9-heptadecenoyl-CoA + L-carnitine <-> CoA + heptadecenoylcarnitine(8) in the cytosol. MAR02651 (EC 2.3.1.21), encoded by CPT1A or CPT1C or CPT1B.
- (13Z)-octadecenoyl-CoA + L-carnitine <-> CoA + octadecenoylcarnitine(5) in the cytosol. MAR02657 (EC 2.3.1.21), encoded by CPT1A or CPT1C or CPT1B.
- CoA + octadecenoylcarnitine(7) <-> cis-vaccenoyl-CoA + L-carnitine in the cytosol. MAR02660 (EC 2.3.1.21), encoded by CPT1A or CPT1C or CPT1B.
- CoA + L-oleoylcarnitine <-> L-carnitine + oleoyl-CoA in the cytosol. MAR02663 (EC 2.3.1.21), encoded by CPT1A or CPT1C or CPT1B. PMID 1735445, 1988962, 2355017, 6361812, 7892212.
- (9E)-octadecenoyl-CoA + L-carnitine -> (9E)-octadecenoylcarnitine + CoA in the cytosol. MAR02666 (EC 2.3.1.21), encoded by CPT1A or CPT1C or CPT1B. Closed in the default model.
- (7Z)-octadecenoyl-CoA + L-carnitine <-> CoA + octadecenoylcarnitine(11) in the cytosol. MAR02669 (EC 2.3.1.21), encoded by CPT1A or CPT1C or CPT1B.
- (6Z,9Z)-octadecadienoyl-CoA + L-carnitine -> (6Z,9Z)-octadecadienoylcarnitine + CoA in the cytosol. MAR02672 (EC 2.3.1.21), encoded by CPT1A or CPT1C or CPT1B. Closed in the default model.
- CoA + nonadecanoylcarnitine <-> L-carnitine + nonadecanoyl-CoA in the cytosol. MAR02675 (EC 2.3.1.21), encoded by CPT1A or CPT1C or CPT1B.
- CoA + eicosanoylcarnitine <-> eicosanoyl-CoA + L-carnitine in the cytosol. MAR02678 (EC 2.3.1.21), encoded by CPT1A or CPT1C or CPT1B.
- (13Z)-eicosenoyl-CoA + L-carnitine <-> CoA + eicosenoylcarnitine(7) in the cytosol. MAR02681 (EC 2.3.1.21), encoded by CPT1A or CPT1C or CPT1B.
- (11Z)-eicosenoyl-CoA + L-carnitine <-> CoA + eicosenoylcarnitine(9) in the cytosol. MAR02684 (EC 2.3.1.21), encoded by CPT1A or CPT1C or CPT1B.
- 9-eicosenoyl-CoA + L-carnitine <-> CoA + eicosenoylcarnitine(11) in the cytosol. MAR02687 (EC 2.3.1.21), encoded by CPT1A or CPT1C or CPT1B.
- (8Z,11Z)-eicosadienoyl-CoA + L-carnitine <-> (8Z,11Z)-eicosadienoylcarnitine + CoA in the cytosol. MAR02690 (EC 2.3.1.21), encoded by CPT1A or CPT1C or CPT1B.
- (5Z,8Z,11Z)-eicosatrienoyl-CoA + L-carnitine <-> (5Z,8Z,11Z)-eicosatrienoylcarnitine + CoA in the cytosol. MAR02693 (EC 2.3.1.21), encoded by CPT1A or CPT1C or CPT1B.
- CoA + heneicosanoylcarnitine <-> heneicosanoyl-CoA + L-carnitine in the cytosol. MAR02699 (EC 2.3.1.21), encoded by CPT1A or CPT1C or CPT1B.
- CoA + docosanoylcarnitine <-> docosanoyl-CoA + L-carnitine in the cytosol. MAR02702 (EC 2.3.1.21), encoded by CPT1A or CPT1C or CPT1B.
- (13Z)-docosenoyl-CoA + L-carnitine <-> CoA + docosenoylcarnitine in the cytosol. MAR02705 (EC 2.3.1.21), encoded by CPT1A or CPT1C or CPT1B.
- (11Z)-docosenoyl-CoA + L-carnitine <-> CoA + docosenoylcarnitine(11) in the cytosol. MAR02708 (EC 2.3.1.21), encoded by CPT1A or CPT1C or CPT1B.
- CoA + octadecatrienoylcarnitine <-> L-carnitine + linolenoyl-CoA in the cytosol. MAR02711 (EC 2.3.1.21), encoded by CPT1A or CPT1C or CPT1B.
- (6Z,9Z,12Z,15Z)-octadecatetraenoyl-CoA + L-carnitine <-> (6Z,9Z,12Z,15Z)-octadecatetraenoylcarnitine + CoA in the cytosol. MAR02714 (EC 2.3.1.21), encoded by CPT1A or CPT1C or CPT1B.
- (8Z,11Z,14Z,17Z)-eicosatetraenoyl-CoA + L-carnitine <-> (8Z,11Z,14Z,17Z)-eicosatetraenoylcarnitine + CoA in the cytosol. MAR02717 (EC 2.3.1.21), encoded by CPT1A or CPT1C or CPT1B.
- (5Z,8Z,11Z,14Z,17Z)-eicosapentaenoyl-CoA + L-carnitine <-> (5Z,8Z,11Z,14Z,17Z)-eicosapentaenoylcarnitine + CoA in the cytosol. MAR02720 (EC 2.3.1.21), encoded by CPT1A or CPT1C or CPT1B.
- (7Z,10Z,13Z,16Z,19Z)-docosapentaenoyl-CoA + L-carnitine <-> (7Z,10Z,13Z,16Z,19Z)-docosapentaenoylcarnitine + CoA in the cytosol. MAR02726 (EC 2.3.1.21), encoded by CPT1A or CPT1C or CPT1B.
- (4Z,7Z,10Z,13Z,16Z,19Z)-docosahexaenoyl-CoA + L-carnitine <-> CoA + docosahexaenoylcarnitine in the cytosol. MAR02730 (EC 2.3.1.21), encoded by CPT1A or CPT1C or CPT1B.
- (11Z,14Z,17Z)-eicosatrienoyl-CoA + L-carnitine <-> (11Z,14Z,17Z)-eicosatrienoylcarnitine + CoA in the cytosol. MAR02733 (EC 2.3.1.21), encoded by CPT1A or CPT1C or CPT1B.
- 13,16,19-docosatrienoyl-CoA + L-carnitine <-> 13,16,19-docosatrienoylcarnitine + CoA in the cytosol. MAR02736 (EC 2.3.1.21), encoded by CPT1A or CPT1C or CPT1B.
- 10,13,16,19-docosatetraenoyl-CoA + L-carnitine <-> 10,13,16,19-docosatetraenoylcarnitine + CoA in the cytosol. MAR02739 (EC 2.3.1.21), encoded by CPT1A or CPT1C or CPT1B.
- CoA + gamma-linolenoylcarnitine <-> gamma-linolenoyl-CoA + L-carnitine in the cytosol. MAR02746 (EC 2.3.1.21), encoded by CPT1A or CPT1C or CPT1B.
- CoA + eicosatrienoylcarnitine <-> dihomo-gamma-linolenoyl-CoA + L-carnitine in the cytosol. MAR02752 (EC 2.3.1.21), encoded by CPT1A or CPT1C or CPT1B.
- arachidonyl-carnitine + CoA <-> arachidonyl-CoA + L-carnitine in the cytosol. MAR02755 (EC 2.3.1.21), encoded by CPT1A or CPT1C or CPT1B. PMID 1735445, 1988962, 2355017, 6361812, 7892212.
- (7Z,10Z,13Z,16Z)-docosatetraenoyl-CoA + L-carnitine <-> CoA + ocosatetraenoylcarnitine in the cytosol. MAR02759 (EC 2.3.1.21), encoded by CPT1A or CPT1C or CPT1B.
- (4Z,7Z,10Z,13Z,16Z)-docosapentaenoyl-CoA + L-carnitine <-> (4Z,7Z,10Z,13Z,16Z)-docosapentaenoylcarnitine + CoA in the cytosol. MAR02762 (EC 2.3.1.21), encoded by CPT1A or CPT1C or CPT1B.
- (11Z,14Z)-eicosadienoyl-CoA + L-carnitine <-> CoA + eicosadienoylcarnitine in the cytosol. MAR02768 (EC 2.3.1.21), encoded by CPT1A or CPT1C or CPT1B.
- (13Z,16Z)-docosadienoyl-CoA + L-carnitine <-> (13Z,16Z)-docosadienoylcarnitine + CoA + H+ in the cytosol. MAR02771 (EC 2.3.1.21), encoded by CPT1A or CPT1C or CPT1B.
- 10,13,16-docosatrienoyl-CoA + L-carnitine <-> 10,13,16-docosatrienoylcarnitine + CoA in the cytosol. MAR02774 (EC 2.3.1.21), encoded by CPT1A or CPT1C or CPT1B.
- 12,15,18,21-tetracosatetraenoyl-CoA + L-carnitine <-> 12,15,18,21-tetracosatetraenoylcarnitine + CoA in the cytosol. MAR02877 (EC 2.3.1.21), encoded by CPT1A or CPT1C or CPT1B.
- 4(R),8-dimethyl-nonanoyl-CoA + L-carnitine <-> 4,8-dimethylnonanoylcarnitine + CoA in the cytosol. MAR03521, no gene assigned.
- CoA + dodecanoylcarnitine -> lauroyl-CoA + L-carnitine in the cytosol. MAR02602 (EC 2.3.1.21), encoded by CPT1A or CPT1C or CPT1B. Closed in the default model.
- CoA + tetradecanoylcarnitine -> L-carnitine + myristoyl-CoA in the cytosol. MAR02608 (EC 2.3.1.21), encoded by CPT1A or CPT1C or CPT1B. Closed in the default model.
- CoA + L-palmitoylcarnitine -> L-carnitine + palmitoyl-CoA in the cytosol. MAR02626 (EC 2.3.1.21), encoded by CPT1A or CPT1C or CPT1B. PMID 1735445, 1988962, 2355017, 6361812, 7892212, 14517221, 9691089, 11790793, 14711372, 11356169, 9344464. Closed in the default model.
- CoA + stearoylcarnitine -> L-carnitine + stearoyl-CoA in the cytosol. MAR02654 (EC 2.3.1.21), encoded by CPT1A or CPT1C or CPT1B. Closed in the default model.
- CoA + linoleic-carnitine -> L-carnitine + linoleoyl-CoA in the cytosol. MAR02742 (EC 2.3.1.21), encoded by CPT1A or CPT1C or CPT1B. PMID 1735445, 1988962, 2355017, 6361812, 7892212. Closed in the default model.
- CoA + L-octanoylcarnitine -> L-carnitine + octanoyl-CoA in the cytosol. MAR03032 (EC 2.3.1.21), encoded by CPT1A or CPT1C or CPT1B. PMID 1735445, 1988962, 2355017, 6361812, 7892212. Closed in the default model.

Genes: CPT1A, CPT1C, CPT1B